Nucleosides and Nucleotides in Bacillus subtilis subsp. subtilis str. 168 (part 2 of 2)
Subsystem of Model Exported from COBRA Toolbox (felipeg210303/GEMcompare), a genome-scale metabolic model of Bacillus subtilis subsp. subtilis str. 168. It holds 133 reactions and 73 genes.

61. Purine nucleoside phosphorylase (EC 2.4.2.1) (R02147)
   Guanosine|guanosine + H+|h+ + Orthophosphate|Phosphate|Phosphoric acid|Orthophosphoric acid|phosphate|pi <-> Guanine|2-Amino-6-hydroxypurine|guanine|GNN + alpha-D-Ribose 1-phosphate|Ribose 1-phosphate|D-Ribose 1-phosphate|alpha-D-Ribose1-phosphate|D-ribose-1-phosphate|D-ribose 1-phosphate  (unknown or cytosol or extracellular)
   Genes: pupG or deoD

62. hypoxanthine-guanine phosphoribosyltransferase (EC 2.4.2.8) (R01229)
   Guanine|2-Amino-6-hydroxypurine|guanine|GNN + 5-Phospho-alpha-D-ribose 1-diphosphate|5-Phosphoribosyl diphosphate|5-Phosphoribosyl 1-pyrophosphate|PRPP|5-Phospho-alpha-D-ribose1-diphosphate|5-phosphoribosyl-1-pyrophosphate|5-phospho-alpha-D-ribose 1-diphosphate|prpp -> GMP|Guanosine 5'-phosphate|Guanosine monophosphate|Guanosine 5'-monophosphate|Guanylic acid|gmp + Pyrophosphate|Pyrophosphoric acid|Diphosphate|PPi|diphosphate|pyrophosphate  (unknown or cytosol or extracellular)
   Genes: hprT

63. Guanylate kinase (EC 2.7.4.8) (R00332)
   ATP|Adenosine 5'-triphosphate|atp + GMP|Guanosine 5'-phosphate|Guanosine monophosphate|Guanosine 5'-monophosphate|Guanylic acid|gmp -> ADP|Adenosine 5'-diphosphate|adp + GDP|Guanosine 5'-diphosphate|Guanosine diphosphate|gdp  (unknown or cytosol or extracellular)
   Genes: gmk

64. Nucleoside diphosphate kinase (EC 2.7.4.6) (R00330)
   ATP|Adenosine 5'-triphosphate|atp + GDP|Guanosine 5'-diphosphate|Guanosine diphosphate|gdp -> ADP|Adenosine 5'-diphosphate|adp + GTP|Guanosine 5'-triphosphate|gtp  (unknown or cytosol or extracellular)
   Genes: ndk

65. GTP pyrophosphokinase (EC 2.7.6.5);GTP pyrophosphokinase (EC 2.7.6.5), (p)ppGpp synthetase I(BSU27600) (R00429)
   ATP|Adenosine 5'-triphosphate|atp + GTP|Guanosine 5'-triphosphate|gtp -> AMP|Adenosine 5'-monophosphate|Adenylic acid|Adenylate|5'-AMP|5'-Adenylic acid|5'-Adenosine monophosphate|Adenosine 5'-phosphate|amp + Guanosine 3'-diphosphate 5'-triphosphate|Guanosine 5'-triphosphate,3'-diphosphate  (unknown or cytosol or extracellular)
   Genes: relP or rsh

66. Uridine kinase (EC 2.7.1.48) [C1] (R00517)
   Cytidine|cytidine + GTP|Guanosine 5'-triphosphate|gtp -> CMP|Cytidine-5'-monophosphate|Cytidylic acid|cmp + GDP|Guanosine 5'-diphosphate|Guanosine diphosphate|gdp  (unknown or cytosol or extracellular)
   Genes: udk

67. Ribonucleotide reductase of class Ib (aerobic), alpha subunit (EC 1.17.4.1);Ribonucleotide reductase of class Ib (aerobic), beta subunit (EC 1.17.4.1)(BSU17390);SPBc2 prophage-derived ribonucleoside-diphosphate reductase subunit beta (EC 1.17.4.1) (Ribonucleotide reductase small subunit)(BSU20040);Ribonucleoside-diphosphate reductase nrdEB subunit alpha (EC 1.17.4.1) (Ribonucleotide reductase large subunit) [Cleaved into: Bsu nrdEB intein](BSU20060);Ribonucleotide reduction protein NrdI(BSU17370) (R02019)
   GDP|Guanosine 5'-diphosphate|Guanosine diphosphate|gdp + trdrd|Reduced thioredoxin|Thioredoxin|Reducedthioredoxin|reduced thioredoxin -> dGDP|2'-Deoxyguanosine 5'-diphosphate|dgdp + H2O|Water|HO-|OH-|h2o + trdox|Oxidized thioredoxin|Thioredoxin disulfide|Thioredoxin sulfide|Oxidizedthioredoxin|oxidized thioredoxin  (unknown or cytosol or extracellular)
   Genes: (nrdE and nrdF) or (nrdFB and nrdEB) or nrdI

68. Nucleoside diphosphate kinase (EC 2.7.4.6) (R01857)
   ATP|Adenosine 5'-triphosphate|atp + dGDP|2'-Deoxyguanosine 5'-diphosphate|dgdp -> ADP|Adenosine 5'-diphosphate|adp + dGTP|2'-Deoxyguanosine 5'-triphosphate|Deoxyguanosine 5'-triphosphate|Deoxyguanosine triphosphate|dgtp  (unknown or cytosol or extracellular)
   Genes: ndk

69. Uridine kinase (EC 2.7.1.48) [C1] (R01880)
   dGTP|2'-Deoxyguanosine 5'-triphosphate|Deoxyguanosine 5'-triphosphate|Deoxyguanosine triphosphate|dgtp + Uridine|uridine -> dGDP|2'-Deoxyguanosine 5'-diphosphate|dgdp + UMP|Uridylic acid|Uridine monophosphate|Uridine 5'-monophosphate|5'Uridylic acid|ump  (unknown or cytosol or extracellular)
   Genes: udk

70. Uridine kinase (EC 2.7.1.48) [C1] (R00970)
   ITP|Inosine 5'-triphosphate|Inosine triphosphate|Inosine tripolyphosphate + Uridine|uridine <-> IDP|Inosine 5'-diphosphate|Inosine diphosphate + UMP|Uridylic acid|Uridine monophosphate|Uridine 5'-monophosphate|5'Uridylic acid|ump  (unknown or cytosol or extracellular)
   Genes: udk

71. Uridine kinase (EC 2.7.1.48) [C1] (R02091)
   Cytidine|cytidine + dGTP|2'-Deoxyguanosine 5'-triphosphate|Deoxyguanosine 5'-triphosphate|Deoxyguanosine triphosphate|dgtp -> CMP|Cytidine-5'-monophosphate|Cytidylic acid|cmp + dGDP|2'-Deoxyguanosine 5'-diphosphate|dgdp  (unknown or cytosol or extracellular)
   Genes: udk

72. NAD kinase (EC 2.7.1.23) (rxn10058)
   dGTP|2'-Deoxyguanosine 5'-triphosphate|Deoxyguanosine 5'-triphosphate|Deoxyguanosine triphosphate|dgtp + NAD+|NAD|Nicotinamide adenine dinucleotide|DPN|Diphosphopyridine nucleotide|Nadide|Nicotinamideadeninedinucleotide|nad -> dGDP|2'-Deoxyguanosine 5'-diphosphate|dgdp + NADP+|NADP|Nicotinamide adenine dinucleotide phosphate|beta-Nicotinamide adenine dinucleotide phosphate|TPN|Triphosphopyridine nucleotide|Nicotinamide adenine dinucleotide phosphate -|Nicotinamideadeninedinucleotidephosphate|nadp  (unknown or cytosol or extracellular)
   Genes: ppnKA

73. Thioredoxin reductase (EC 1.8.1.9);thioredoxin reductase (NADPh)(BSU03270) (R02016)
   H+|h+ + NADPH|TPNH|Nicotinamide adenine dinucleotide phosphate - reduced|Nicotinamideadeninedinucleotidephosphate-reduced|nadph + trdox|Oxidized thioredoxin|Thioredoxin disulfide|Thioredoxin sulfide|Oxidizedthioredoxin|oxidized thioredoxin <-> NADP+|NADP|Nicotinamide adenine dinucleotide phosphate|beta-Nicotinamide adenine dinucleotide phosphate|TPN|Triphosphopyridine nucleotide|Nicotinamide adenine dinucleotide phosphate -|Nicotinamideadeninedinucleotidephosphate|nadp + trdrd|Reduced thioredoxin|Thioredoxin|Reducedthioredoxin|reduced thioredoxin  (unknown or cytosol or extracellular)
   Genes: (trxB and trxBB) or (ffoR and trxB and trxBB)

74. Ribonucleotide reductase of class Ib (aerobic), alpha subunit (EC 1.17.4.1);Ribonucleotide reductase of class Ib (aerobic), beta subunit (EC 1.17.4.1)(BSU17390);SPBc2 prophage-derived ribonucleoside-diphosphate reductase subunit beta (EC 1.17.4.1) (Ribonucleotide reductase small subunit)(BSU20040);Ribonucleoside-diphosphate reductase nrdEB subunit alpha (EC 1.17.4.1) (Ribonucleotide reductase large subunit) [Cleaved into: Bsu nrdEB intein](BSU20060);Ribonucleotide reduction protein NrdI(BSU17370) (R02018)
   trdrd|Reduced thioredoxin|Thioredoxin|Reducedthioredoxin|reduced thioredoxin + UDP|Uridine 5'-diphosphate|udp -> dUDP|2'-Deoxyuridine 5'-diphosphate|dudp + H2O|Water|HO-|OH-|h2o + trdox|Oxidized thioredoxin|Thioredoxin disulfide|Thioredoxin sulfide|Oxidizedthioredoxin|oxidized thioredoxin  (unknown or cytosol or extracellular)
   Genes: (nrdE and nrdF) or (nrdFB and nrdEB) or nrdI

75. 5'-nucleotidase (EC 3.1.3.5)|UDP-sugar hydrolase (EC 3.6.1.45) (R00287)
   H2O|Water|HO-|OH-|h2o + UDP-glucose|UDPglucose|UDP-D-glucose|Uridine diphosphate glucose|UDP-alpha-D-glucose|udp-d-glucose -> D-Glucose 1-phosphate|alpha-D-Glucose 1-phosphate|Cori ester|D-Glucose alpha-1-phosphate|alpha-D-Glucose-1-phosphate|D-Glucose1-phosphate|alpha-D-glucose-1-phosphate|D-glucose-1-phosphate|D-glucose 1-phosphate + UMP|Uridylic acid|Uridine monophosphate|Uridine 5'-monophosphate|5'Uridylic acid|ump  (unknown or cytosol or extracellular)
   Genes: yunD

76. CTP synthase (EC 6.3.4.2) (R00573)
   ATP|Adenosine 5'-triphosphate|atp + L-Glutamine|L-2-Aminoglutaramic acid|L-glutamine|l-glutamine + H2O|Water|HO-|OH-|h2o + UTP|Uridine 5'-triphosphate|Uridine triphosphate|utp -> ADP|Adenosine 5'-diphosphate|adp + CTP|Cytidine 5'-triphosphate|Cytidine triphosphate|ctp + L-Glutamate|L-Glutamic acid|L-Glutaminic acid|L-glutamate|GLU|Glutamate|l-glutamate|Glutaminic acid|2-Aminoglutaric acid|glutamate|DL-Glutamate|DL-Glutaminic acid + 2 H+|h+ + Orthophosphate|Phosphate|Phosphoric acid|Orthophosphoric acid|phosphate|pi  (unknown or cytosol or extracellular)
   Genes: pyrG

77. Xanthine dehydrogenase iron-sulfur subunit (EC 1.17.1.4);Xanthine dehydrogenase, molybdenum binding subunit (EC 1.17.1.4)(BSU32480);Xanthine dehydrogenase, FAD binding subunit (EC 1.17.1.4)(BSU32490);Probable xanthine dehydrogenase subunit A (XDhase subunit A) (EC 1.17.1.4)(BSU32510);xanthine dehydrogenase molybdenum-binding subunit(BSU32500) (R02103)
   H2O|Water|HO-|OH-|h2o + NAD+|NAD|Nicotinamide adenine dinucleotide|DPN|Diphosphopyridine nucleotide|Nadide|Nicotinamideadeninedinucleotide|nad + Xanthine|xanthine|XAN <-> H+|h+ + NADH|DPNH|Nicotinamide adenine dinucleotide - reduced|Nicotinamideadeninedinucleotide-reduced|nadh + Urate|Uric acid|urate  (unknown or cytosol or extracellular)
   Genes: pucE and pucD and pucC and pucA and pucB

78. Pyrimidine-nucleoside phosphorylase (EC 2.4.2.2) (R02296)
   Cytidine|cytidine + H+|h+ + Orthophosphate|Phosphate|Phosphoric acid|Orthophosphoric acid|phosphate|pi <-> Cytosine|cytosine + alpha-D-Ribose 1-phosphate|Ribose 1-phosphate|D-Ribose 1-phosphate|alpha-D-Ribose1-phosphate|D-ribose-1-phosphate|D-ribose 1-phosphate  (unknown or cytosol or extracellular)
   Genes: pdp

79. Purine nucleoside phosphorylase (EC 2.4.2.1) (R08368)
   H+|h+ + Nebularine|Purine riboside|N-D-Ribosylpurine|Purine nucleoside + Orthophosphate|Phosphate|Phosphoric acid|Orthophosphoric acid|phosphate|pi <-> Purine|purine + alpha-D-Ribose 1-phosphate|Ribose 1-phosphate|D-Ribose 1-phosphate|alpha-D-Ribose1-phosphate|D-ribose-1-phosphate|D-ribose 1-phosphate  (unknown or cytosol or extracellular)
   Genes: deoD or pupG

80. Allantoate amidohydrolase (EC 3.5.3.9) (R02423)
   Allantoate|Allantoic acid|allantoate + H2O|Water|HO-|OH-|h2o + 2 H+|h+ -> CO2|Carbon dioxide|co2 + NH3|Ammonia|Ammonium|NH4+|NH4plus|nh4+ + Ureidoglycine|ureidoglycine  (unknown or cytosol or extracellular)
   Genes: pucF

81. Xanthosine-5'-phosphate:ammonia ligase (AMP-forming) (R01230)
   ATP|Adenosine 5'-triphosphate|atp + NH3|Ammonia|Ammonium|NH4+|NH4plus|nh4+ + Xanthosine 5'-phosphate|Xanthylic acid|XMP|(9-D-Ribosylxanthine)-5'-phosphate|Xanthosine5-phosphate|xanthosine-5-phosphate -> AMP|Adenosine 5'-monophosphate|Adenylic acid|Adenylate|5'-AMP|5'-Adenylic acid|5'-Adenosine monophosphate|Adenosine 5'-phosphate|amp + GMP|Guanosine 5'-phosphate|Guanosine monophosphate|Guanosine 5'-monophosphate|Guanylic acid|gmp + H+|h+ + Pyrophosphate|Pyrophosphoric acid|Diphosphate|PPi|diphosphate|pyrophosphate  (unknown or cytosol or extracellular)

82. 5'-nucleotidase yjjG (EC 3.1.3.5);2',3'-cyclic-nucleotide 2'-phosphodiesterase (EC 3.1.4.16)|5'-nucleotidase (EC 3.1.3.5)(BSU07840) (R01227)
   GMP|Guanosine 5'-phosphate|Guanosine monophosphate|Guanosine 5'-monophosphate|Guanylic acid|gmp + H2O|Water|HO-|OH-|h2o -> Guanosine|guanosine + H+|h+ + Orthophosphate|Phosphate|Phosphoric acid|Orthophosphoric acid|phosphate|pi  (unknown or cytosol or extracellular)
   Genes: yfkN or pynN

83. Allantoinase (EC 3.5.2.5) (R02425)
   Allantoin|(S)-Allantoin|5-Ureidohydantoin|Glyoxyldiureide|(S)(+)-Allantoin|allantoin + H2O|Water|HO-|OH-|h2o <-> Allantoate|Allantoic acid|allantoate + H+|h+  (unknown or cytosol or extracellular)
   Genes: pucH

84. Cytidine deaminase (EC 3.5.4.5) (R02485)
   Deoxycytidine|2'-Deoxycytidine|deoxycytidine + H2O|Water|HO-|OH-|h2o + H+|h+ -> Deoxyuridine|2-Deoxyuridine|2'-Deoxyuridine|deoxyuridine + NH3|Ammonia|Ammonium|NH4+|NH4plus|nh4+  (unknown or cytosol or extracellular)
   Genes: cdd

85. Allantoate amidohydrolase (EC 3.5.3.9) (R05554)
   H2O|Water|HO-|OH-|h2o + Ureidoglycine|ureidoglycine <-> NH3|Ammonia|Ammonium|NH4+|NH4plus|nh4+ + (-)-Ureidoglycolate|(S)-Ureidoglycolate|Ureidoglycolate|ureidoglycolate|(s)-ureidoglycolate  (unknown or cytosol or extracellular)
   Genes: pucF

86. Trimetaphosphate hydrolase (R02504)
   H2O|Water|HO-|OH-|h2o + Trimetaphosphate <-> H+|h+ + Triphosphate|Inorganic triphosphate|Tripolyphosphate  (unknown or cytosol or extracellular)

87. rxn04456 (R06604)
   5-Hydroxy-2-oxo-4-ureido-2,5-dihydro-1H-imidazole-5-carboxylate + H+|h+ -> Allantoin|(S)-Allantoin|5-Ureidohydantoin|Glyoxyldiureide|(S)(+)-Allantoin|allantoin + CO2|Carbon dioxide|co2  (unknown or cytosol or extracellular)

88. rxn04457 (R06605)
   5-Hydroxy-2-oxo-4-ureido-2,5-dihydro-1H-imidazole-5-carboxylate + H+|h+ -> CO2|Carbon dioxide|co2 + (R)(-)-Allantoin|(R)-Allantoin  (unknown or cytosol or extracellular)

89. Guanylate kinase (EC 2.7.4.8) (rxn09562)
   dATP|2'-Deoxyadenosine 5'-triphosphate|Deoxyadenosine 5'-triphosphate|Deoxyadenosine triphosphate|datp + GMP|Guanosine 5'-phosphate|Guanosine monophosphate|Guanosine 5'-monophosphate|Guanylic acid|gmp <-> dADP|2'-Deoxyadenosine 5'-diphosphate|dadp + GDP|Guanosine 5'-diphosphate|Guanosine diphosphate|gdp  (unknown or cytosol or extracellular)
   Genes: gmk

90. Uricase (EC 1.7.3.3) (R02106)
   H2O|Water|HO-|OH-|h2o + Oxygen|O2|o2|dioxygen + Urate|Uric acid|urate <-> 5-Hydroxyisourate + H2O2|Hydrogen peroxide|Oxydol|Hydrogenperoxide|h2o2  (unknown or cytosol or extracellular)
   Genes: pucL

91. 5-hydroxyisoC00366 hydrolase (hIU hydrolase) (hIUhase) (EC 3.5.2.17) (Transthyretin-related protein) (TRP) (R06601)
   5-Hydroxyisourate + H2O|Water|HO-|OH-|h2o <-> 5-Hydroxy-2-oxo-4-ureido-2,5-dihydro-1H-imidazole-5-carboxylate  (unknown or cytosol or extracellular)
   Genes: pucM

92. ADP-ribose pyrophosphatase (EC 3.6.1.13) (R01054)
   ADP-ribose|ADPribose + H2O|Water|HO-|OH-|h2o -> AMP|Adenosine 5'-monophosphate|Adenylic acid|Adenylate|5'-AMP|5'-Adenylic acid|5'-Adenosine monophosphate|Adenosine 5'-phosphate|amp + D-Ribose 5-phosphate|Ribose 5-phosphate|alpha-D-Ribose 5-phosphate|alpha-D-Ribose5-phosphate|D-ribose-5-phosphate|D-ribose 5-phosphate|ribose-5-phosphate  (unknown or cytosol or extracellular)
   Genes: nudF

93. Amidophosphoribosyltransferase (EC 2.4.2.14) (R01072)
   L-Glutamine|L-2-Aminoglutaramic acid|L-glutamine|l-glutamine + H2O|Water|HO-|OH-|h2o + 5-Phospho-alpha-D-ribose 1-diphosphate|5-Phosphoribosyl diphosphate|5-Phosphoribosyl 1-pyrophosphate|PRPP|5-Phospho-alpha-D-ribose1-diphosphate|5-phosphoribosyl-1-pyrophosphate|5-phospho-alpha-D-ribose 1-diphosphate|prpp -> L-Glutamate|L-Glutamic acid|L-Glutaminic acid|L-glutamate|GLU|Glutamate|l-glutamate|Glutaminic acid|2-Aminoglutaric acid|glutamate|DL-Glutamate|DL-Glutaminic acid + Pyrophosphate|Pyrophosphoric acid|Diphosphate|PPi|diphosphate|pyrophosphate + 5-Phosphoribosylamine|5-Phospho-beta-D-ribosylamine|5-Phospho-D-ribosylamine|5-Phosphoribosyl-1-amine|5-phospho-beta-D-ribosylamine|5-phosphoribosylamine  (unknown or cytosol or extracellular)
   Genes: purF

94. Phosphoribosylamine--glycine ligase (EC 6.3.4.13) (R04144)
   ATP|Adenosine 5'-triphosphate|atp + Glycine|Aminoacetic acid|Gly|glycine + 5-Phosphoribosylamine|5-Phospho-beta-D-ribosylamine|5-Phospho-D-ribosylamine|5-Phosphoribosyl-1-amine|5-phospho-beta-D-ribosylamine|5-phosphoribosylamine -> ADP|Adenosine 5'-diphosphate|adp + 5'-Phosphoribosylglycinamide|GAR|N1-(5-Phospho-D-ribosyl)glycinamide|Glycinamide ribonucleotide|N1--5-Phospho-D-ribosylglycinamide|5'-phosphoribosylglycinamide + H+|h+ + Orthophosphate|Phosphate|Phosphoric acid|Orthophosphoric acid|phosphate|pi  (unknown or cytosol or extracellular)
   Genes: purD

95. Phosphoribosylglycinamide formyltransferase 2 (EC 2.1.2.-) (R06974)
   ATP|Adenosine 5'-triphosphate|atp + Formate|Methanoic acid|Formic acid|formate|FORM + 5'-Phosphoribosylglycinamide|GAR|N1-(5-Phospho-D-ribosyl)glycinamide|Glycinamide ribonucleotide|N1--5-Phospho-D-ribosylglycinamide|5'-phosphoribosylglycinamide -> ADP|Adenosine 5'-diphosphate|adp + 5'-Phosphoribosyl-N-formylglycinamide|N-Formyl-GAR|N-Formylglycinamide ribonucleotide|N2-Formyl-N1-(5-phospho-D-ribosyl)glycinamide|N2-Formyl-N1--5-phospho-D-ribosylglycinamide|5'-phosphoribosyl-N-formylglycinamide|5'-phosphoribosylformylglycinamide + H+|h+ + Orthophosphate|Phosphate|Phosphoric acid|Orthophosphoric acid|phosphate|pi  (unknown or cytosol or extracellular)
   Genes: purT

96. GMP synthase [glutamine-hydrolyzing] (EC 6.3.5.2) (R01231)
   ATP|Adenosine 5'-triphosphate|atp + L-Glutamine|L-2-Aminoglutaramic acid|L-glutamine|l-glutamine + H2O|Water|HO-|OH-|h2o + Xanthosine 5'-phosphate|Xanthylic acid|XMP|(9-D-Ribosylxanthine)-5'-phosphate|Xanthosine5-phosphate|xanthosine-5-phosphate -> AMP|Adenosine 5'-monophosphate|Adenylic acid|Adenylate|5'-AMP|5'-Adenylic acid|5'-Adenosine monophosphate|Adenosine 5'-phosphate|amp + L-Glutamate|L-Glutamic acid|L-Glutaminic acid|L-glutamate|GLU|Glutamate|l-glutamate|Glutaminic acid|2-Aminoglutaric acid|glutamate|DL-Glutamate|DL-Glutaminic acid + GMP|Guanosine 5'-phosphate|Guanosine monophosphate|Guanosine 5'-monophosphate|Guanylic acid|gmp + H+|h+ + Pyrophosphate|Pyrophosphoric acid|Diphosphate|PPi|diphosphate|pyrophosphate  (unknown or cytosol or extracellular)
   Genes: guaA

97. 5'-nucleotidase yjjG (EC 3.1.3.5);2',3'-cyclic-nucleotide 2'-phosphodiesterase (EC 3.1.4.16)|5'-nucleotidase (EC 3.1.3.5)(BSU07840) (R01562)
   3'-AMP|3'-Adenylic acid|3'-Adenosine monophosphate|Adenosine-3'-monophosphate|Adenosine 3'-phosphate|AMP 3'-phosphate + H2O|Water|HO-|OH-|h2o -> Adenosine|adenosine + H+|h+ + Orthophosphate|Phosphate|Phosphoric acid|Orthophosphoric acid|phosphate|pi  (unknown or cytosol or extracellular)
   Genes: yfkN or pynN

98. 5'-nucleotidase yjjG (EC 3.1.3.5);2',3'-cyclic-nucleotide 2'-phosphodiesterase (EC 3.1.4.16)|5'-nucleotidase (EC 3.1.3.5)(BSU07840) (R01664)
   dCMP|Deoxycytidylic acid|Deoxycytidine monophosphate|Deoxycytidylate|2'-Deoxycytidine 5'-monophosphate|dcmp + H2O|Water|HO-|OH-|h2o -> Deoxycytidine|2'-Deoxycytidine|deoxycytidine + H+|h+ + Orthophosphate|Phosphate|Phosphoric acid|Orthophosphoric acid|phosphate|pi  (unknown or cytosol or extracellular)
   Genes: yfkN or pynN

99. 5'-nucleotidase yjjG (EC 3.1.3.5);2',3'-cyclic-nucleotide 2'-phosphodiesterase (EC 3.1.4.16)|5'-nucleotidase (EC 3.1.3.5)(BSU07840) (R01877)
   3'-UMP|Uridine 3'-monophosphate|Uridine 3'-phosphate + H2O|Water|HO-|OH-|h2o -> H+|h+ + Orthophosphate|Phosphate|Phosphoric acid|Orthophosphoric acid|phosphate|pi + Uridine|uridine  (unknown or cytosol or extracellular)
   Genes: yfkN or pynN

100. Uridine kinase (EC 2.7.1.48) [C1] (R00964)
   ATP|Adenosine 5'-triphosphate|atp + Uridine|uridine -> ADP|Adenosine 5'-diphosphate|adp + UMP|Uridylic acid|Uridine monophosphate|Uridine 5'-monophosphate|5'Uridylic acid|ump  (unknown or cytosol or extracellular)
   Genes: udk

101. Uridine kinase (EC 2.7.1.48) [C1] (R00967)
   Uridine|uridine + UTP|Uridine 5'-triphosphate|Uridine triphosphate|utp -> UDP|Uridine 5'-diphosphate|udp + UMP|Uridylic acid|Uridine monophosphate|Uridine 5'-monophosphate|5'Uridylic acid|ump  (unknown or cytosol or extracellular)
   Genes: udk

102. Uridine kinase (EC 2.7.1.48) [C1] (R00968)
   GTP|Guanosine 5'-triphosphate|gtp + Uridine|uridine -> GDP|Guanosine 5'-diphosphate|Guanosine diphosphate|gdp + UMP|Uridylic acid|Uridine monophosphate|Uridine 5'-monophosphate|5'Uridylic acid|ump  (unknown or cytosol or extracellular)
   Genes: udk

103. Uridine kinase (EC 2.7.1.48) [C1] (R01549)
   dATP|2'-Deoxyadenosine 5'-triphosphate|Deoxyadenosine 5'-triphosphate|Deoxyadenosine triphosphate|datp + Uridine|uridine -> dADP|2'-Deoxyadenosine 5'-diphosphate|dadp + UMP|Uridylic acid|Uridine monophosphate|Uridine 5'-monophosphate|5'Uridylic acid|ump  (unknown or cytosol or extracellular)
   Genes: udk

104. Uridine kinase (EC 2.7.1.48) [C1] (R02097)
   dTTP|Deoxythymidine triphosphate|Deoxythymidine 5'-triphosphate|TTP|ttp + Uridine|uridine -> dTDP|Deoxythymidine 5'-diphosphate|dtdp + UMP|Uridylic acid|Uridine monophosphate|Uridine 5'-monophosphate|5'Uridylic acid|ump  (unknown or cytosol or extracellular)
   Genes: udk

105. Nucleoside diphosphate kinase (EC 2.7.4.6) (R02093)
   ATP|Adenosine 5'-triphosphate|atp + dTDP|Deoxythymidine 5'-diphosphate|dtdp -> ADP|Adenosine 5'-diphosphate|adp + dTTP|Deoxythymidine triphosphate|Deoxythymidine 5'-triphosphate|TTP|ttp  (unknown or cytosol or extracellular)
   Genes: ndk

106. Uridine kinase (EC 2.7.1.48) [C1] (R02096)
   Cytidine|cytidine + dTTP|Deoxythymidine triphosphate|Deoxythymidine 5'-triphosphate|TTP|ttp -> CMP|Cytidine-5'-monophosphate|Cytidylic acid|cmp + dTDP|Deoxythymidine 5'-diphosphate|dtdp  (unknown or cytosol or extracellular)
   Genes: udk

107. Uridine kinase (EC 2.7.1.48) [C1] (R02332)
   dUTP|2'-Deoxyuridine 5'-triphosphate|dutp + Uridine|uridine -> dUDP|2'-Deoxyuridine 5'-diphosphate|dudp + UMP|Uridylic acid|Uridine monophosphate|Uridine 5'-monophosphate|5'Uridylic acid|ump  (unknown or cytosol or extracellular)
   Genes: udk

108. Cytidine deaminase (EC 3.5.4.5) (R01878)
   Cytidine|cytidine + H2O|Water|HO-|OH-|h2o -> NH3|Ammonia|Ammonium|NH4+|NH4plus|nh4+ + Uridine|uridine  (unknown or cytosol or extracellular)
   Genes: cdd

109. 5'-nucleotidase yjjG (EC 3.1.3.5);2',3'-cyclic-nucleotide 2'-phosphodiesterase (EC 3.1.4.16)|5'-nucleotidase (EC 3.1.3.5)(BSU07840) (R02088)
   dAMP|2'-Deoxyadenosine 5'-phosphate|2'-Deoxyadenosine 5'-monophosphate|Deoxyadenylic acid|Deoxyadenosine monophosphate|damp + H2O|Water|HO-|OH-|h2o -> Deoxyadenosine|2'-Deoxyadenosine|deoxyadenosine + H+|h+ + Orthophosphate|Phosphate|Phosphoric acid|Orthophosphoric acid|phosphate|pi  (unknown or cytosol or extracellular)
   Genes: yfkN or pynN

110. Deoxyadenosine kinase (EC 2.7.1.76)|Deoxyguanosine kinase (EC 2.7.1.113) (R02089)
   ATP|Adenosine 5'-triphosphate|atp + Deoxyadenosine|2'-Deoxyadenosine|deoxyadenosine -> ADP|Adenosine 5'-diphosphate|adp + dAMP|2'-Deoxyadenosine 5'-phosphate|2'-Deoxyadenosine 5'-monophosphate|Deoxyadenylic acid|Deoxyadenosine monophosphate|damp  (unknown or cytosol or extracellular)
   Genes: dck or dgk

111. Adenylate kinase (EC 2.7.4.3) (R01547)
   ATP|Adenosine 5'-triphosphate|atp + dAMP|2'-Deoxyadenosine 5'-phosphate|2'-Deoxyadenosine 5'-monophosphate|Deoxyadenylic acid|Deoxyadenosine monophosphate|damp -> ADP|Adenosine 5'-diphosphate|adp + dADP|2'-Deoxyadenosine 5'-diphosphate|dadp  (unknown or cytosol or extracellular)
   Genes: adk

112. 5'-nucleotidase yjjG (EC 3.1.3.5);2',3'-cyclic-nucleotide 2'-phosphodiesterase (EC 3.1.4.16)|5'-nucleotidase (EC 3.1.3.5)(BSU07840) (R02148)
   Guanosine 3'-phosphate|3'-GMP|3'-Guanylic acid|Guo-3'-P|Gp + H2O|Water|HO-|OH-|h2o -> Guanosine|guanosine + H+|h+ + Orthophosphate|Phosphate|Phosphoric acid|Orthophosphoric acid|phosphate|pi  (unknown or cytosol or extracellular)
   Genes: yfkN or pynN

113. 5'-nucleotidase yjjG (EC 3.1.3.5);2',3'-cyclic-nucleotide 2'-phosphodiesterase (EC 3.1.4.16)|5'-nucleotidase (EC 3.1.3.5)(BSU07840) (R02323)
   H2O|Water|HO-|OH-|h2o + Nicotinamide D-ribonucleotide|NMN|Nicotinamide mononucleotide|Nicotinamide ribonucleotide|Nicotinamide nucleotide|beta-Nicotinamide D-ribonucleotide|beta-Nicotinamide ribonucleotide|beta-Nicotinamide mononucleotide|nicotinamide ribonucleotide|nicotinamide nucleotide -> H+|h+ + Orthophosphate|Phosphate|Phosphoric acid|Orthophosphoric acid|phosphate|pi + N-Ribosylnicotinamide|1-(beta-D-Ribofuranosyl)nicotinamide  (unknown or cytosol or extracellular)
   Genes: yfkN or pynN

114. 5'-nucleotidase yjjG (EC 3.1.3.5);2',3'-cyclic-nucleotide 2'-phosphodiesterase (EC 3.1.4.16)|5'-nucleotidase (EC 3.1.3.5)(BSU07840) (R02370)
   3'-CMP|Cytidine 3'-phosphate|3'-cmp + H2O|Water|HO-|OH-|h2o -> Cytidine|cytidine + H+|h+ + Orthophosphate|Phosphate|Phosphoric acid|Orthophosphoric acid|phosphate|pi  (unknown or cytosol or extracellular)
   Genes: yfkN or pynN

115. Uridine kinase (EC 2.7.1.48) [C1] (R02371)
   Cytidine|cytidine + dCTP|Deoxycytidine 5'-triphosphate|Deoxycytidine triphosphate|2'-Deoxycytidine 5'-triphosphate|dctp -> CMP|Cytidine-5'-monophosphate|Cytidylic acid|cmp + dCDP|2'-Deoxycytidine diphosphate|2'-Deoxycytidine 5'-diphosphate|dcdp  (unknown or cytosol or extracellular)
   Genes: udk

116. Uridine kinase (EC 2.7.1.48) [C1] (R02372)
   Cytidine|cytidine + dUTP|2'-Deoxyuridine 5'-triphosphate|dutp -> CMP|Cytidine-5'-monophosphate|Cytidylic acid|cmp + dUDP|2'-Deoxyuridine 5'-diphosphate|dudp  (unknown or cytosol or extracellular)
   Genes: udk

117. 5'-nucleotidase yjjG (EC 3.1.3.5);2',3'-cyclic-nucleotide 2'-phosphodiesterase (EC 3.1.4.16)|5'-nucleotidase (EC 3.1.3.5)(BSU07840) (R02719)
   H2O|Water|HO-|OH-|h2o + Xanthosine 5'-phosphate|Xanthylic acid|XMP|(9-D-Ribosylxanthine)-5'-phosphate|Xanthosine5-phosphate|xanthosine-5-phosphate -> H+|h+ + Orthophosphate|Phosphate|Phosphoric acid|Orthophosphoric acid|phosphate|pi + Xanthosine|xanthosine  (unknown or cytosol or extracellular)
   Genes: yfkN or pynN

118. 5'-nucleotidase yjjG (EC 3.1.3.5);2',3'-cyclic-nucleotide 2'-phosphodiesterase (EC 3.1.4.16)|5'-nucleotidase (EC 3.1.3.5)(BSU07840) (R03346)
   H2O|Water|HO-|OH-|h2o + Nicotinate D-ribonucleotide|beta-Nicotinate D-ribonucleotide|Nicotinate ribonucleotide|Nicotinic acid ribonucleotide|NicotinateD-ribonucleotide|nicotinate ribonucleotide -> H+|h+ + Nicotinate D-ribonucleoside + Orthophosphate|Phosphate|Phosphoric acid|Orthophosphoric acid|phosphate|pi  (unknown or cytosol or extracellular)
   Genes: yfkN or pynN

119. 2',3'-cyclic-nucleotide 2'-phosphodiesterase (EC 3.1.4.16)|5'-nucleotidase (EC 3.1.3.5) (R03537)
   2',3'-Cyclic AMP + H2O|Water|HO-|OH-|h2o -> 3'-AMP|3'-Adenylic acid|3'-Adenosine monophosphate|Adenosine-3'-monophosphate|Adenosine 3'-phosphate|AMP 3'-phosphate  (unknown or cytosol or extracellular)
   Genes: yfkN

120. 2',3'-cyclic-nucleotide 2'-phosphodiesterase (EC 3.1.4.16)|5'-nucleotidase (EC 3.1.3.5) (R03538)
   2',3'-Cyclic UMP + H2O|Water|HO-|OH-|h2o -> 3'-UMP|Uridine 3'-monophosphate|Uridine 3'-phosphate  (unknown or cytosol or extracellular)
   Genes: yfkN

121. 2',3'-cyclic-nucleotide 2'-phosphodiesterase (EC 3.1.4.16)|5'-nucleotidase (EC 3.1.3.5) (R03929)
   2',3'-Cyclic CMP + H2O|Water|HO-|OH-|h2o -> 3'-CMP|Cytidine 3'-phosphate|3'-cmp  (unknown or cytosol or extracellular)
   Genes: yfkN

122. 2',3'-cyclic-nucleotide 2'-phosphodiesterase (EC 3.1.4.16)|5'-nucleotidase (EC 3.1.3.5) (R05135)
   2',3'-Cyclic GMP + H2O|Water|HO-|OH-|h2o -> Guanosine 3'-phosphate|3'-GMP|3'-Guanylic acid|Guo-3'-P|Gp  (unknown or cytosol or extracellular)
   Genes: yfkN

123. 5'-nucleotidase (EC 3.1.3.5)|UDP-sugar hydrolase (EC 3.6.1.45) (rxn09340)
   H2O|Water|HO-|OH-|h2o + UDP-N-acetyl-D-galactosamine -> N-Acetyl-D-galactosamine 1-phosphate + UMP|Uridylic acid|Uridine monophosphate|Uridine 5'-monophosphate|5'Uridylic acid|ump  (unknown or cytosol or extracellular)
   Genes: yunD

124. 5'-nucleotidase (EC 3.1.3.5)|UDP-sugar hydrolase (EC 3.6.1.45) (rxn09341)
   H2O|Water|HO-|OH-|h2o + UDP-N-acetyl-D-glucosamine|UDP-N-acetylglucosamine|udp-n-acetyl-d-glucosamine -> N-Acetyl-D-glucosamine 1-phosphate|N-Acetyl-alpha-D-glucosamine 1-phosphate|N-Acetyl-D-glucosamine1-phosphate|N-acetyl-alpha-D-glucosamine 1-phosphate + UMP|Uridylic acid|Uridine monophosphate|Uridine 5'-monophosphate|5'Uridylic acid|ump  (unknown or cytosol or extracellular)
   Genes: yunD

125. 5'-nucleotidase (EC 3.1.3.5)|UDP-sugar hydrolase (EC 3.6.1.45) (rxn09348)
   H2O|Water|HO-|OH-|h2o + UDP-D-galactose|UDP-galactose|UDP-D-galactopyranose|UDPgalactose|udp-galactose -> alpha-D-Galactose 1-phosphate|alpha-D-Galactopyranose 1-phosphate|alpha-D-Galactose1-phosphate|alpha-D-galactose-1-phosphate|alpha-D-galactose 1-phosphate + UMP|Uridylic acid|Uridine monophosphate|Uridine 5'-monophosphate|5'Uridylic acid|ump  (unknown or cytosol or extracellular)
   Genes: yunD

126. 5'-nucleotidase (EC 3.1.3.5)|UDP-sugar hydrolase (EC 3.6.1.45) (rxn09355)
   H2O|Water|HO-|OH-|h2o + UDP-glucuronate|UDPglucuronate|UDP-D-glucuronate|UDP-alpha-D-glucuronate|udp-d-glucuronate -> D-Glucuronate 1-phosphate + UMP|Uridylic acid|Uridine monophosphate|Uridine 5'-monophosphate|5'Uridylic acid|ump  (unknown or cytosol or extracellular)
   Genes: yunD

127. Adenylosuccinate synthetase (EC 6.3.4.4) (R01135)
   L-Aspartate|L-Aspartic acid|2-Aminosuccinic acid|L-aspartate|Aspartate|Aspartic acid|aspartate|l-aspartate + GTP|Guanosine 5'-triphosphate|gtp + IMP|Inosinic acid|Inosine monophosphate|Inosine 5'-monophosphate|Inosine 5'-phosphate|5'-Inosinate|5'-Inosinic acid|5'-Inosine monophosphate|5'-IMP|imp -> N6-(1,2-Dicarboxyethyl)-AMP|Adenylosuccinate|Adenylosuccinic acid|adenylosuccinate|N6--1-2-Dicarboxyethyl-AMP|adenylo-succinate + GDP|Guanosine 5'-diphosphate|Guanosine diphosphate|gdp + 2 H+|h+ + Orthophosphate|Phosphate|Phosphoric acid|Orthophosphoric acid|phosphate|pi  (unknown or cytosol or extracellular)
   Genes: purA

128. Pyrimidine operon regulatory protein PyrR|Uracil phosphoribosyltransferase (EC 2.4.2.9);phosphoribosyltransferase(BSU36890) (R00966)
   5-Phospho-alpha-D-ribose 1-diphosphate|5-Phosphoribosyl diphosphate|5-Phosphoribosyl 1-pyrophosphate|PRPP|5-Phospho-alpha-D-ribose1-diphosphate|5-phosphoribosyl-1-pyrophosphate|5-phospho-alpha-D-ribose 1-diphosphate|prpp + Uracil|uracil -> Pyrophosphate|Pyrophosphoric acid|Diphosphate|PPi|diphosphate|pyrophosphate + UMP|Uridylic acid|Uridine monophosphate|Uridine 5'-monophosphate|5'Uridylic acid|ump  (unknown or cytosol or extracellular)
   Genes: pyrR or upp

129. Guanylate kinase (EC 2.7.4.8) (R02090)
   ATP|Adenosine 5'-triphosphate|atp + dGMP|2'-Deoxyguanosine 5'-monophosphate|2'-Deoxyguanosine 5'-phosphate|Deoxyguanylic acid|Deoxyguanosine monophosphate|dgmp -> ADP|Adenosine 5'-diphosphate|adp + dGDP|2'-Deoxyguanosine 5'-diphosphate|dgdp  (unknown or cytosol or extracellular)
   Genes: gmk

130. hypoxanthine-guanine phosphoribosyltransferase (EC 2.4.2.8);Xanthine phosphoribosyltransferase (EC 2.4.2.-)(BSU22070) (R02142)
   5-Phospho-alpha-D-ribose 1-diphosphate|5-Phosphoribosyl diphosphate|5-Phosphoribosyl 1-pyrophosphate|PRPP|5-Phospho-alpha-D-ribose1-diphosphate|5-phosphoribosyl-1-pyrophosphate|5-phospho-alpha-D-ribose 1-diphosphate|prpp + Xanthine|xanthine|XAN -> Pyrophosphate|Pyrophosphoric acid|Diphosphate|PPi|diphosphate|pyrophosphate + Xanthosine 5'-phosphate|Xanthylic acid|XMP|(9-D-Ribosylxanthine)-5'-phosphate|Xanthosine5-phosphate|xanthosine-5-phosphate  (unknown or cytosol or extracellular)
   Genes: hprT or xpt

131. Thymidine kinase (EC 2.7.1.21) (R01567)
   ATP|Adenosine 5'-triphosphate|atp + Thymidine|Deoxythymidine|thymidine -> ADP|Adenosine 5'-diphosphate|adp + dTMP|Thymidine 5'-phosphate|Deoxythymidine 5'-phosphate|Thymidylic acid|5'-Thymidylic acid|Thymidine monophosphate|Deoxythymidylic acid|Thymidylate|dtmp  (unknown or cytosol or extracellular)
   Genes: tdk

132. Thymidylate kinase (R02094)
   ATP|Adenosine 5'-triphosphate|atp + dTMP|Thymidine 5'-phosphate|Deoxythymidine 5'-phosphate|Thymidylic acid|5'-Thymidylic acid|Thymidine monophosphate|Deoxythymidylic acid|Thymidylate|dtmp -> ADP|Adenosine 5'-diphosphate|adp + dTDP|Deoxythymidine 5'-diphosphate|dtdp  (unknown or cytosol or extracellular)
   Genes: tmk

133. Cytidylate kinase (EC 2.7.4.14) (R01665)
   ATP|Adenosine 5'-triphosphate|atp + dCMP|Deoxycytidylic acid|Deoxycytidine monophosphate|Deoxycytidylate|2'-Deoxycytidine 5'-monophosphate|dcmp -> ADP|Adenosine 5'-diphosphate|adp + dCDP|2'-Deoxycytidine diphosphate|2'-Deoxycytidine 5'-diphosphate|dcdp  (unknown or cytosol or extracellular)
   Genes: cmk